Methylglyoxal Metabolism in an organism or community that the file does not name
Subsystem of SRR9274711.asm1 (Gibbons-Lab/2021_microbiome_course_data), a genome-scale metabolic model of an organism or community that the file does not name. It holds 4 reactions and 9 genes.
The model file names no subsystems; reactions are grouped by the subsystem or pathway that their identifiers have in BiGG, VMH, KEGG or MetaCyc, so a group may be only a fragment of its pathway.

1. Methylglyoxal synthase, EC 4.2.3.3
   Dihydroxyacetone phosphate => Methylglyoxal + Phosphate  (cytosol)
   Genes: k141_22_14 (can also be spontaneous)

2. Aldose reductase (methylglyoxal), EC 1.1.1.-
   H+ + Methylglyoxal + NADPH => Acetol cytosol + NADP+  (cytosol)
   Genes: k141_17_134 or k141_20_26 or k141_25_43 or k141_25_8 or k141_59_7 or k141_59_9 or k141_60_160

3. D-Lactaldehyde:NAD+ 1-oxidoreductase, EC 1.1.1.78, 1.1.1.79
   H+ + Methylglyoxal + NADH => D-Lactaldehyde + NAD+  (cytosol)
   Genes: k141_17_134 or k141_60_160

4. Lacaldehyde reductase (R-propane-1,2-diol forming), EC 1.1.1.77
   H+ + D-Lactaldehyde + NADH <=> (R)-Propane-1,2-diol + NAD+  (cytosol)
   Genes: k141_20_52 or k141_60_160

Genes: k141_17_134, k141_20_26, k141_25_43, k141_25_8, k141_59_7, k141_59_9, k141_60_160, k141_20_52, k141_22_14